S23_minglc_871_04-11-2021 (andreas-wagner-uzh/community-assembly-2022): Tyrosine metabolism
Organism: an organism or community that the file does not name
8 reactions.
The model file names no subsystems; reactions are grouped by the subsystem or pathway that their identifiers have in BiGG, VMH, KEGG or MetaCyc, so a group may be only a fragment of its pathway.

1. 4-Hydroxyphenyllactate:NADP+ oxidoreductase (R03338)
   NADP + HPL <-> NADPH + H+ + p-hydroxyphenylpyruvate  (cytosol)

2. 4-hydroxyphenylpyruvate carboxy-lyase (R03341)
   p-hydroxyphenylpyruvate -> CO2 + 4-Hydroxyphenylacetaldehyde  (cytosol)

3. rxn02885 (R04134)
   2-Oxohept-3-enedioate <-> 2-Hydroxyhepta-2,4-dienedioate  (cytosol)

4. L-Tyrosine:oxygen oxidoreductase (deaminating) (R00729)
   H2O + O2 + L-Tyrosine -> NH3 + H2O2 + p-hydroxyphenylpyruvate  (cytosol)

5. rxn01826 (R02520)
   O2 + Homogentisate -> H2O + CO2 + Gentisate aldehyde  (cytosol)

6. L-Tyrosine phenol-lyase (deaminating) (R00728)
   H2O + L-Tyrosine <-> NH3 + Pyruvate + Phenol  (cytosol)

7. 5-Carboxymethyl-2-hydroxymuconic-semialdehyde:NADP+ oxidoreductase (R04419)
   H2O + NADP + 5-Carboxymethyl-2-hydroxymuconic semialdehyde <-> NADPH + H+ + 5-Carboxymethyl-2-hydroxymuconate  (cytosol)

8. rxn02883 (R04132)
   H2O + 2-Oxohept-3-enedioate -> 2,4-Dihydroxyhept-2-enedioate  (cytosol)